# Vitamin B6 metabolism - Campylobacter fetus subsp. fetus 04/554
KEGG pathway cft00750
Organism: Campylobacter fetus subsp. fetus 04/554 (Prokaryotes > Bacteria > Campylobacterota > Campylobacter)
Derived from the reference map by orthology, which does not show that the pathway is active here.
Class: Metabolism > Metabolism of cofactors and vitamins

Pyridoxal phosphate biosynthesis, erythrose-4P => pyridoxal-P (module M00124, partly present):
Step 1: D-Erythrose 4-phosphate <=> 4-Phospho-D-erythronate. Reaction R01825. No gene is listed for this step.
Step 2: 4-Phospho-D-erythronate <=> 2-Oxo-3-hydroxy-4-phosphobutanoate. Reaction R04210. No gene is listed for this step.
Step 3: 2-Oxo-3-hydroxy-4-phosphobutanoate <=> O-Phospho-4-hydroxy-L-threonine. O-Phospho-4-hydroxy-L-threonine + 2-Oxoglutarate <=> 2-Oxo-3-hydroxy-4-phosphobutanoate + L-Glutamate (R05085, EC 2.6.1.52). Catalysed by phosphoserine aminotransferase: serC (CFF04554_0254).
Step 4: O-Phospho-4-hydroxy-L-threonine => 2-Amino-3-oxo-4-phosphonooxybutyrate. O-Phospho-4-hydroxy-L-threonine + NAD+ <=> 2-Amino-3-oxo-4-phosphonooxybutyrate + NADH + H+ (R05681, EC 1.1.1.262). Catalysed by 4-hydroxythreonine-4-phosphate dehydrogenase: pdxA (CFF04554_0690).
Step 5: 2-Amino-3-oxo-4-phosphonooxybutyrate => 3-Amino-2-oxopropyl phosphate. 2-Amino-3-oxo-4-phosphonooxybutyrate <=> 3-Amino-2-oxopropyl phosphate + CO2 (R07406, EC 1.1.1.262). Catalysed by 4-hydroxythreonine-4-phosphate dehydrogenase: pdxA.
Step 6: 3-Amino-2-oxopropyl phosphate => Pyridoxine phosphate. 3-Amino-2-oxopropyl phosphate + 1-Deoxy-D-xylulose 5-phosphate <=> Pyridoxine phosphate + Orthophosphate + 2 H2O (R05838, EC 2.6.99.2). Catalysed by pyridoxine 5-phosphate synthase: pdxJ (CFF04554_0689).
Step 7: Pyridoxine phosphate => Pyridoxal phosphate. Reaction R00278. No gene is listed for this step.

Further reactions:
* O-Phospho-4-hydroxy-L-threonine => 4-Hydroxy-L-threonine. O-Phospho-4-hydroxy-L-threonine + H2O <=> 4-Hydroxy-L-threonine + Orthophosphate (R05086, EC 4.2.3.1). Catalysed by threonine synthase: thrC (CFF04554_1068).
